A KEGG organism pathway
Organism: Francisella tularensis subsp. tularensis NE061598 (Prokaryotes > Bacteria > other Gammaproteobacteria > Francisella)
Projected from a reference pathway through KEGG orthologs, so not all of it need apply to this organism.

Genes:
NE061598_08725: Ribonuclease III [K03685; EC 3.1.26.3]
NE061598_01305: oligoribonuclease [K13288; EC 3.1.-.-]

Name of this pathway: Ribosome biogenesis in eukaryotes - Francisella tularensis subsp. tularensis NE061598
KEGG pathway ftr03008
Class: Genetic Information Processing > Translation

Ribosomes are the cellular factories responsible for making proteins. In eukaryotes, ribosome biogenesis involves the production and correct assembly of four rRNAs and about 80 ribosomal proteins. It requires hundreds of factors not present in the mature particle. In the absence of these proteins, ribosome biogenesis is stalled and cell growth is terminated even under optimal growth conditions. The primary pre-rRNA transcript is assembled into the 90S pre-ribosome, which contains both 40S and 60S assembly factors. Within this complex, the pre-rRNA is cleaved. pre-60S ribosomes are subjected to several sequential processing steps in the nucleoplasm involving numerous assembly intermediates before it is exported to the cytoplasm and matured into the 60S ribosomal subunit. The pre-40S ribosome is matured to the small ribosomal subunit in the cytoplasm by cleavage.
